stearate biosynthesis IV in an organism or community that the file does not name
Subsystem of TRUNC_050 (petemeng/metagenomics-best-practices), a genome-scale metabolic model of an organism or community that the file does not name. It holds 100 reactions and 7 genes.

1. Butanoate:CoA ligase (AMP-forming), EC 6.2.1.2, 6.2.1.3
   ATP + CoA + Butyrate -> H+ + AMP + PPi + Butyryl-CoA  (cytosol)
   Genes: TRUNC_050__k141_30242_2

2. Palmitate:CoA ligase (AMP-forming), EC 6.2.1.2, 6.2.1.3
   ATP + CoA + Palmitate -> H+ + AMP + PPi + Palmitoyl-CoA  (cytosol)
   Genes: TRUNC_050__k141_30242_2

3. FACOAL140(ISO), EC 6.2.1.2, 6.2.1.3
   ATP + CoA + fa1 -> AMP + PPi + fa1coa  (cytosol)
   Genes: TRUNC_050__k141_30242_2

4. FACOAL150(anteiso), EC 6.2.1.2, 6.2.1.3
   ATP + CoA + fa4 -> AMP + PPi + fa4coa  (cytosol)
   Genes: TRUNC_050__k141_30242_2

5. FACOAL150(ISO), EC 6.2.1.2, 6.2.1.3
   ATP + CoA + fa3 -> AMP + PPi + fa3coa  (cytosol)
   Genes: TRUNC_050__k141_30242_2

6. FACOAL160(ISO), EC 6.2.1.2, 6.2.1.3
   ATP + CoA + fa6 -> AMP + PPi + fa6coa  (cytosol)
   Genes: TRUNC_050__k141_30242_2

7. FACOAL170(anteiso), EC 6.2.1.2, 6.2.1.3
   ATP + CoA + fa12 -> AMP + PPi + fa12coa  (cytosol)
   Genes: TRUNC_050__k141_30242_2

8. FACOAL170(ISO), EC 6.2.1.2, 6.2.1.3
   ATP + CoA + fa11 -> AMP + PPi + fa11coa  (cytosol)
   Genes: TRUNC_050__k141_30242_2

9. (3R)-3-Hydroxybutanoyl-[acyl-carrier-protein] hydro-lyase, EC 4.2.1.59
   (R)-3-Hydroxybutanoyl-[acyl-carrier protein] -> H2O + But-2-enoyl-[acyl-carrier protein]  (cytosol)
   Genes: TRUNC_050__k141_38121_33

10. 3-hydroxyacyl-[acyl-carrier-protein] dehydratase (n-C4:0), EC 4.2.1.59
   (R)-3-Hydroxyacyl-[acyl-carrier protein] <-> H2O + But-2-enoyl-[acyl-carrier protein]  (cytosol)
   Genes: TRUNC_050__k141_38121_33

11. (3R)-3-Hydroxybutanoyl-[acyl-carrier-protein] hydro-lyase, EC 2.3.1.85, 2.3.1.86
   D-3-Hydroxyhexanoyl-[acp] <-> H2O + (2E)-Hexenoyl-[acp]  (cytosol)
   Genes: TRUNC_050__k141_30242_2 or TRUNC_050__k141_38121_33 or TRUNC_050__k141_45374_28

12. (3R)-3-Hydroxypalmitoyl-[acyl-carrier-protein] hydro-lyase, EC 2.3.1.85, 2.3.1.86
   R-3-hydroxypalmitoyl-acyl-carrierprotein- <-> H2O + (2E)-Hexadecenoyl-[acp]  (cytosol)
   Genes: TRUNC_050__k141_30242_2 or TRUNC_050__k141_38121_33 or TRUNC_050__k141_45374_28

13. (3R)-3-Hydroxybutanoyl-[acyl-carrier-protein] hydro-lyase, EC 2.3.1.85, 2.3.1.86
   (R)-3-Hydroxyoctanoyl-[acyl-carrier protein] -> H2O + (2E)-Octenoyl-[acp]  (cytosol)
   Genes: TRUNC_050__k141_30242_2 or TRUNC_050__k141_38121_33 or TRUNC_050__k141_45374_28

14. (3R)-3-Hydroxypalmitoyl-[acyl-carrier-protein] hydro-lyase, EC 2.3.1.85, 2.3.1.86
   HMA <-> H2O + (2E)-Tetradecenoyl-[acp]  (cytosol)
   Genes: TRUNC_050__k141_30242_2 or TRUNC_050__k141_38121_33 or TRUNC_050__k141_45374_28

15. (3R)-3-Hydroxypalmitoyl-[acyl-carrier-protein]:NADP+ oxidoreductase, EC 2.3.1.85, 2.3.1.86
   NADP + R-3-hydroxypalmitoyl-acyl-carrierprotein- <-> H+ + NADPH + 3-oxohexadecanoyl-acp  (cytosol)
   Genes: TRUNC_050__k141_30242_2 or TRUNC_050__k141_45374_17 or TRUNC_050__k141_45374_28

16. (3R)-3-Hydroxyhexanoyl-[acyl-carrier-protein]:NADP+ oxidoreductase, EC 2.3.1.85, 2.3.1.86
   NADP + D-3-Hydroxyhexanoyl-[acp] <-> H+ + NADPH + 3-Oxohexanoyl-[acp]  (cytosol)
   Genes: TRUNC_050__k141_30242_2 or TRUNC_050__k141_45374_17 or TRUNC_050__k141_45374_28

17. (3R)-3-Hydroxybutanoyl-[acyl-carrier protein]:NADP+ oxidoreductase, EC 2.3.1.85, 2.3.1.86
   NADP + (R)-3-Hydroxybutanoyl-[acyl-carrier protein] <-> H+ + NADPH + Acetoacetyl-ACP  (cytosol)
   Genes: TRUNC_050__k141_30242_2 or TRUNC_050__k141_45374_17 or TRUNC_050__k141_45374_28

18. (3R)-3-Hydroxydodecanoyl-[acyl-carrier-protein]:NADP+ oxidoreductase, EC 2.3.1.85, 2.3.1.86
   NADP + D-3-Hydroxydodecanoyl-[acp] <-> H+ + NADPH + 3-oxododecanoyl-acp  (cytosol)
   Genes: TRUNC_050__k141_30242_2 or TRUNC_050__k141_45374_17 or TRUNC_050__k141_45374_28

19. (3R)-3-Hydroxyoctanoyl-[acyl-carrier-protein]:NADP+ oxidoreductase, EC 2.3.1.85, 2.3.1.86
   NADP + (R)-3-Hydroxyoctanoyl-[acyl-carrier protein] <-> H+ + NADPH + 3-oxooctanoyl-acp  (cytosol)
   Genes: TRUNC_050__k141_30242_2 or TRUNC_050__k141_45374_17 or TRUNC_050__k141_45374_28

20. (3R)-3-Hydroxytetradecanoyl-[acyl-carrier-protein]:NADP+ oxidoreductase, EC 2.3.1.85, 2.3.1.86
   NADP + HMA <-> H+ + NADPH + 3-oxotetradecanoyl-acp  (cytosol)
   Genes: TRUNC_050__k141_30242_2 or TRUNC_050__k141_45374_17 or TRUNC_050__k141_45374_28

21. Octanoyl-[acyl-carrier protein]:malonyl-[acyl-carrier-protein] C-acyltransferase (decarboxylating), EC 2.3.1.179, 2.3.1.41
   H+ + Octanoyl-ACP + Malonyl-acyl-carrierprotein- -> CO2 + 3-oxodecanoyl-acp + ACP  (cytosol)
   Genes: TRUNC_050__k141_30242_2 or TRUNC_050__k141_45374_15 or TRUNC_050__k141_45374_20 or TRUNC_050__k141_45374_28 or TRUNC_050__k141_50134_136

22. (3R)-3-Hydroxydecanoyl-[acyl-carrier-protein]:NADP+ oxidoreductase, EC 2.3.1.85, 2.3.1.86
   H+ + NADPH + 3-oxodecanoyl-acp -> NADP + (R)-3-Hydroxydecanoyl-[acyl-carrier protein]  (cytosol)
   Genes: TRUNC_050__k141_30242_2 or TRUNC_050__k141_45374_17 or TRUNC_050__k141_45374_28

23. (3R)-3-Hydroxybutanoyl-[acyl-carrier-protein] hydro-lyase, EC 2.3.1.85, 2.3.1.86
   (R)-3-Hydroxydecanoyl-[acyl-carrier protein] <-> H2O + (2E)-Decenoyl-[acp]  (cytosol)
   Genes: TRUNC_050__k141_30242_2 or TRUNC_050__k141_38121_33 or TRUNC_050__k141_45374_28

24. Tetradecanoyl-[acyl-carrier protein]:malonyl-[acyl-carrier-protein] C-acyltransferase (decarboxylating), EC 2.3.1.179, 2.3.1.41
   H+ + Myristoyl-ACP + Malonyl-acyl-carrierprotein- -> CO2 + 3-oxohexadecanoyl-acp + ACP  (cytosol)
   Genes: TRUNC_050__k141_30242_2 or TRUNC_050__k141_45374_15 or TRUNC_050__k141_45374_20 or TRUNC_050__k141_45374_28 or TRUNC_050__k141_50134_136

25. dodecanoyl-[acyl-carrier-protein]:malonyl-[acyl-carrier-protein] C-acyltransferase (decarboxylating), EC 2.3.1.179, 2.3.1.41
   H+ + Dodecanoyl-ACP + Malonyl-acyl-carrierprotein- -> CO2 + 3-oxotetradecanoyl-acp + ACP  (cytosol)
   Genes: TRUNC_050__k141_30242_2 or TRUNC_050__k141_45374_15 or TRUNC_050__k141_45374_20 or TRUNC_050__k141_45374_28 or TRUNC_050__k141_50134_136

26. butyryl-[acyl-carrier protein]:malonyl-[acyl-carrier-protein] C-acyltransferase (decarboxylating), EC 2.3.1.179, 2.3.1.41
   H+ + Butyryl-ACP + Malonyl-acyl-carrierprotein- -> CO2 + 3-Oxohexanoyl-[acp] + ACP  (cytosol)
   Genes: TRUNC_050__k141_30242_2 or TRUNC_050__k141_45374_15 or TRUNC_050__k141_45374_20 or TRUNC_050__k141_45374_28 or TRUNC_050__k141_50134_136

27. Acyl-[acyl-carrier-protein]:malonyl-[acyl-carrier-protein] C-acyltransferase (decarboxylating), EC 2.3.1.179, 2.3.1.41
   H+ + Malonyl-acyl-carrierprotein- + Acetyl-ACP -> CO2 + Acetoacetyl-ACP + ACP  (cytosol)
   Genes: TRUNC_050__k141_30242_2 or TRUNC_050__k141_45374_15 or TRUNC_050__k141_45374_20 or TRUNC_050__k141_45374_28 or TRUNC_050__k141_50134_136

28. Decanoyl-[acyl-carrier protein]:malonyl-[acyl-carrier-protein] C-acyltransferase (decarboxylating), EC 2.3.1.179, 2.3.1.41
   H+ + Decanoyl-ACP + Malonyl-acyl-carrierprotein- -> CO2 + 3-oxododecanoyl-acp + ACP  (cytosol)
   Genes: TRUNC_050__k141_30242_2 or TRUNC_050__k141_45374_15 or TRUNC_050__k141_45374_20 or TRUNC_050__k141_45374_28 or TRUNC_050__k141_50134_136

29. hexanoyl-[acyl-carrier protein]:malonyl-[acyl-carrier-protein] C-acyltransferase (decarboxylating), EC 2.3.1.179, 2.3.1.41
   H+ + Hexanoyl-ACP + Malonyl-acyl-carrierprotein- -> CO2 + 3-oxooctanoyl-acp + ACP  (cytosol)
   Genes: TRUNC_050__k141_30242_2 or TRUNC_050__k141_45374_15 or TRUNC_050__k141_45374_20 or TRUNC_050__k141_45374_28 or TRUNC_050__k141_50134_136

30. 4-methyl-3-oxo-hexanoyl-ACP:NADP+ oxidoreductase, EC 1.1.1.100
   H+ + NADPH + 4-methyl-3-oxo-hexanoyl-ACP <-> NADP + 4-methyl-3-hydroxy-hexanoyl-ACP  (cytosol)
   Genes: TRUNC_050__k141_45374_17

31. 6-methyl-3-oxo-octanoyl-ACP:NADP+ oxidoreductase, EC 1.1.1.100
   H+ + NADPH + 6-methyl-3-oxo-octanoyl-ACP <-> NADP + 6-methyl-3-hydroxy-octanoyl-ACP  (cytosol)
   Genes: TRUNC_050__k141_45374_17

32. 8-methyl-3-oxo-decanoyl-ACP:NADP+ oxidoreductase, EC 1.1.1.100
   H+ + NADPH + 8-methyl-3-oxo-decanoyl-ACP <-> NADP + 8-methyl-3-hydroxy-decanoyl-ACP  (cytosol)
   Genes: TRUNC_050__k141_45374_17

33. 10-methyl-3-oxo-dodecanoyl-ACP:NADP+ oxidoreductase, EC 1.1.1.100
   H+ + NADPH + 10-methyl-3-oxo-dodecanoyl-ACP <-> NADP + 10-methyl-3-hydroxy-dodecanoyl-ACP  (cytosol)
   Genes: TRUNC_050__k141_45374_17

34. 12-methyl-3-oxo-tetra-decanoyl-ACP:NADP+ oxidoreductase, EC 1.1.1.100
   H+ + NADPH + 12-methyl-3-oxo-tetra-decanoyl-ACP <-> NADP + 12-methyl-3-hydroxy-tetra-decanoyl-ACP  (cytosol)
   Genes: TRUNC_050__k141_45374_17

35. 14-methyl-3-oxo-hexa-decanoyl-ACP:NADP+ oxidoreductase, EC 1.1.1.100
   H+ + NADPH + 14-methyl-3-oxo-hexa-decanoyl-ACP <-> NADP + 14-methyl-3-hydroxy-hexa-decanoyl-ACP  (cytosol)
   Genes: TRUNC_050__k141_45374_17

36. 5-methyl-3-oxo-hexanoyl-ACP:NADP+ oxidoreductase, EC 1.1.1.100
   H+ + NADPH + 5-methyl-3-oxo-hexanoyl-ACP <-> NADP + 5-methyl-3-hydroxy-hexanoyl-ACP  (cytosol)
   Genes: TRUNC_050__k141_45374_17

37. 7-methyl-3-oxo-octanoyl-ACP:NADP+ oxidoreductase, EC 1.1.1.100
   H+ + NADPH + 7-methyl-3-oxo-octanoyl-ACP <-> NADP + 7-methyl-3-hydroxy-octanoyl-ACP  (cytosol)
   Genes: TRUNC_050__k141_45374_17

38. 9-methyl-3-oxo-decanoyl-ACP:NADP+ oxidoreductase, EC 1.1.1.100
   H+ + NADPH + 9-methyl-3-oxo-decanoyl-ACP <-> NADP + 9-methyl-3-hydroxy-decanoyl-ACP  (cytosol)
   Genes: TRUNC_050__k141_45374_17

39. 11-methyl-3-oxo-dodecanoyl-ACP:NADP+ oxidoreductase, EC 1.1.1.100
   H+ + NADPH + 11-methyl-3-oxo-dodecanoyl-ACP <-> NADP + 11-methyl-3-hydroxy-dodecanoyl-ACP  (cytosol)
   Genes: TRUNC_050__k141_45374_17

40. 13-methyl-3-oxo-tetra-decanoyl-ACP:NADP+ oxidoreductase, EC 1.1.1.100
   H+ + NADPH + 13-methyl-3-oxo-tetra-decanoyl-ACP <-> NADP + 13-methyl-3-hydroxy-tetra-decanoyl-ACP  (cytosol)
   Genes: TRUNC_050__k141_45374_17

41. 15-methyl-3-oxo-hexa-decanoyl-ACP:NADP+ oxidoreductase, EC 1.1.1.100
   H+ + NADPH + 15-methyl-3-oxo-hexa-decanoyl-ACP <-> NADP + 15-methyl-3-hydroxy-hexa-decanoyl-ACP  (cytosol)
   Genes: TRUNC_050__k141_45374_17

42. 4-methyl-3-oxo-pentanoyl-ACP:NADP+ oxidoreductase, EC 1.1.1.100
   H+ + NADPH + 4-methyl-3-oxo-pentanoyl-ACP <-> NADP + 4-methyl-3-hydroxy-pentanoyl-ACP  (cytosol)
   Genes: TRUNC_050__k141_45374_17

43. 6-methyl-3-oxo-heptanoyl-ACP:NADP+ oxidoreductase, EC 1.1.1.100
   H+ + NADPH + 6-methyl-3-oxo-heptanoyl-ACP <-> NADP + 6-methyl-3-hydroxy-heptanoyl-ACP  (cytosol)
   Genes: TRUNC_050__k141_45374_17

44. 8-methyl-3-oxo-nonanoyl-ACP:NADP+ oxidoreductase, EC 1.1.1.100
   H+ + NADPH + 8-methyl-3-oxo-nonanoyl-ACP <-> NADP + 8-methyl-3-hydroxy-nonanoyl-ACP  (cytosol)
   Genes: TRUNC_050__k141_45374_17

45. 10-methyl-3-oxo-undecanoyl-ACP:NADP+ oxidoreductase, EC 1.1.1.100
   H+ + NADPH + 10-methyl-3-oxo-undecanoyl-ACP <-> NADP + 10-methyl-3-hydroxy-undecanoyl-ACP  (cytosol)
   Genes: TRUNC_050__k141_45374_17

46. 12-methyl-3-oxo-tridecanoyl-ACP:NADP+ oxidoreductase, EC 1.1.1.100
   H+ + NADPH + 12-methyl-3-oxo-tridecanoyl-ACP <-> NADP + 12-methyl-3-hydroxy-tridecanoyl-ACP  (cytosol)
   Genes: TRUNC_050__k141_45374_17

47. 14-methyl-3-oxo-pentadecanoyl-ACP:NADP+ oxidoreductase, EC 1.1.1.100
   H+ + NADPH + 14-methyl-3-oxo-pentadecanoyl-ACP <-> NADP + 14-methyl-3-hydroxy-pentadecanoyl-ACP  (cytosol)
   Genes: TRUNC_050__k141_45374_17

48. 3-Hydroxyoctodecanoyl-ACP:NADP+ oxidoreductase, EC 1.1.1.100
   H+ + NADPH + 3-Oxooctodecanoyl-ACP <-> NADP + 3-Hydroxyoctodecanoyl-ACP  (cytosol)
   Genes: TRUNC_050__k141_45374_17

49. Dodecanoyl-[acyl-carrier-protein] hydrolase, EC 3.1.2.14
   H2O + Dodecanoyl-ACP -> H+ + ACP + ddca  (cytosol)

50. acyl-coenzyme A ligase, EC 6.2.1.2, 6.2.1.3
   ATP + CoA + ddca -> H+ + AMP + PPi + Lauroyl-CoA  (cytosol)
   Genes: TRUNC_050__k141_30242_2

51. (3R)-3-Hydroxypalmitoyl-[acyl-carrier protein] hydro-lyase, EC 4.2.1.59
   R-3-hydroxypalmitoyl-acyl-carrierprotein- <-> H2O + 2-Hexadecenoyl-[acyl-carrier protein]  (cytosol)
   Genes: TRUNC_050__k141_38121_33

52. 3-oxoacyl-[acyl-carrier-protein] synthase (n-C12:1), EC 2.3.1.179, 2.3.1.41
   H+ + Malonyl-acyl-carrierprotein- + cis-dec-3-enoyl-[acyl-carrier protein] -> CO2 + ACP + 3-oxo-cis-dodec-5-enoyl-[acyl-carrier protein]  (cytosol)
   Genes: TRUNC_050__k141_45374_20 or TRUNC_050__k141_50134_136

53. 3-oxoacyl-[acyl-carrier-protein] reductase (n-C12:1), EC 1.1.1.100
   H+ + NADPH + 3-oxo-cis-dodec-5-enoyl-[acyl-carrier protein] <-> NADP + (R)-3-hydroxy-cis-dodec-5-enoyl-[acyl-carrier protein]  (cytosol)
   Genes: TRUNC_050__k141_45374_17

54. 3-hydroxyacyl-[acyl-carrier-protein] dehydratase (n-C12:1), EC 4.2.1.59
   (R)-3-hydroxy-cis-dodec-5-enoyl-[acyl-carrier protein] -> H2O + trans-3-cis-5-dodecenoyl-[acyl-carrier protein]  (cytosol)
   Genes: TRUNC_050__k141_38121_33

55. 3-oxoacyl-[acyl-carrier-protein] synthase (n-C14:1), EC 2.3.1.179, 2.3.1.41
   H+ + Malonyl-acyl-carrierprotein- + cis-dodec-5-enoyl-[acyl-carrier protein] -> CO2 + ACP + 3-oxo-cis-myristol-7-eoyl-[acyl-carrier protein]  (cytosol)
   Genes: TRUNC_050__k141_45374_20 or TRUNC_050__k141_50134_136

56. 3-oxoacyl-[acyl-carrier-protein] reductase (n-C14:1), EC 1.1.1.100
   H+ + NADPH + 3-oxo-cis-myristol-7-eoyl-[acyl-carrier protein] <-> NADP + (R)-3-hydroxy-cis-myristol-7-eoyl-[acyl-carrier protein]  (cytosol)
   Genes: TRUNC_050__k141_45374_17

57. 3-hydroxyacyl-[acyl-carrier-protein] dehydratase (n-C14:1), EC 4.2.1.59
   (R)-3-hydroxy-cis-myristol-7-eoyl-[acyl-carrier protein] -> H2O + trans-3-cis-7-myristoleoyl-[acyl-carrier protein]  (cytosol)
   Genes: TRUNC_050__k141_38121_33

58. 3-oxoacyl-[acyl-carrier-protein] synthase (n-C16:1), EC 2.3.1.179, 2.3.1.41
   H+ + Malonyl-acyl-carrierprotein- + Tetradecenoyl-ACP -> CO2 + ACP + 3-oxo-cis-palm-9-eoyl-[acyl-carrier protein]  (cytosol)
   Genes: TRUNC_050__k141_45374_20 or TRUNC_050__k141_50134_136

59. 3-oxoacyl-[acyl-carrier-protein] reductase (n-C16:1), EC 1.1.1.100
   H+ + NADPH + 3-oxo-cis-palm-9-eoyl-[acyl-carrier protein] <-> NADP + (R)-3-hydroxy-cis-palm-9-eoyl-[acyl-carrier protein]  (cytosol)
   Genes: TRUNC_050__k141_45374_17

60. 3-hydroxyacyl-[acyl-carrier-protein] dehydratase (n-C16:1), EC 4.2.1.59
   (R)-3-hydroxy-cis-palm-9-eoyl-[acyl-carrier protein] -> H2O + trans-3-cis-9-palmitoleoyl-[acyl-carrier protein]  (cytosol)
   Genes: TRUNC_050__k141_38121_33

61. 3-oxoacyl-[acyl-carrier-protein] synthase (n-C18:0), EC 2.3.1.179, 2.3.1.41
   H+ + Malonyl-acyl-carrierprotein- + Palmitoyl-ACP -> CO2 + ACP + 3-Oxooctadecanoyl-[acyl-carrier protein]  (cytosol)
   Genes: TRUNC_050__k141_45374_20 or TRUNC_050__k141_50134_136

62. 3-oxoacyl-[acyl-carrier-protein] reductase (n-C18:0), EC 1.1.1.100
   H+ + NADPH + 3-Oxooctadecanoyl-[acyl-carrier protein] <-> NADP + R-3-Hydroxyoctadecanoyl-acyl-carrierprotein-  (cytosol)
   Genes: TRUNC_050__k141_45374_17

63. 3-hydroxyacyl-[acyl-carrier-protein] dehydratase (n-C18:0), EC 4.2.1.59
   R-3-Hydroxyoctadecanoyl-acyl-carrierprotein- -> H2O + trans-octadec-2-enoyl-[acyl-carrier protein]  (cytosol)
   Genes: TRUNC_050__k141_38121_33

64. 3-oxoacyl-[acyl-carrier-protein] synthase (n-C18:1), EC 2.3.1.179, 2.3.1.41
   H+ + Malonyl-acyl-carrierprotein- + Hexadecenoyl-ACP -> CO2 + ACP + 3-oxo-cis-vacc-11-enoyl-[acyl-carrier protein]  (cytosol)
   Genes: TRUNC_050__k141_45374_20 or TRUNC_050__k141_50134_136

65. 3-oxoacyl-[acyl-carrier-protein] reductase (n-C18:1), EC 1.1.1.100
   H+ + NADPH + 3-oxo-cis-vacc-11-enoyl-[acyl-carrier protein] <-> NADP + (R)-3-hydroxy-cis-vacc-11-enoyl-[acyl-carrier protein]  (cytosol)
   Genes: TRUNC_050__k141_45374_17

66. 3-hydroxyacyl-[acyl-carrier-protein] dehydratase (n-C18:1), EC 4.2.1.59
   (R)-3-hydroxy-cis-vacc-11-enoyl-[acyl-carrier protein] -> H2O + trans-3-cis-11-vacceoyl-[acyl-carrier protein]  (cytosol)
   Genes: TRUNC_050__k141_38121_33

67. fatty-acyl-ACP hydrolase, EC 3.1.2.14
   H2O + Decanoyl-ACP -> H+ + ACP + Decanoate  (cytosol)

68. fatty-acid--CoA ligase (decanoate), peroxisomal, EC 6.2.1.2, 6.2.1.3
   ATP + CoA + Decanoate -> H+ + AMP + PPi + Decanoyl-CoA  (cytosol)
   Genes: TRUNC_050__k141_30242_2

69. fatty-acyl-ACP hydrolase, EC 3.1.2.14
   H2O + Myristoyl-ACP -> H+ + ACP + Myristic acid  (cytosol)

70. acyl-coenzyme A ligase, EC 6.2.1.2, 6.2.1.3
   ATP + CoA + Myristic acid -> H+ + AMP + PPi + Myristoyl-CoA  (cytosol)
   Genes: TRUNC_050__k141_30242_2

71. fatty-acyl-ACP hydrolase, EC 3.1.2.14
   H2O + Octanoyl-ACP -> H+ + ACP + octanoate  (cytosol)

72. octanoyl-CoA ligase, EC 6.2.1.2, 6.2.1.3
   ATP + CoA + octanoate -> H+ + AMP + PPi + Octanoyl-CoA  (cytosol)
   Genes: TRUNC_050__k141_30242_2

73. fatty-acid-CoA ligase (decanoate transport via vectoral Co-A coupling), EC 6.2.1.2, 6.2.1.3
   ATP [cytosol] + CoA [cytosol] + H+ [extracellular space] + Decanoate [extracellular space] -> 2 H+ [cytosol] + AMP [cytosol] + PPi [cytosol] + Decanoyl-CoA [cytosol]
   Genes: TRUNC_050__k141_30242_2

74. fatty-acid-CoA ligase (dodecanoate transport via vectoral Co-A coupling), EC 6.2.1.2, 6.2.1.3
   ATP [cytosol] + CoA [cytosol] + H+ [extracellular space] + ddca [extracellular space] -> 2 H+ [cytosol] + AMP [cytosol] + PPi [cytosol] + Lauroyl-CoA [cytosol]
   Genes: TRUNC_050__k141_30242_2

75. fatty-acid-CoA ligase (tetradecanoate transport via vectoral Co-A coupling), EC 6.2.1.2, 6.2.1.3
   ATP [cytosol] + CoA [cytosol] + H+ [extracellular space] + Myristic acid [extracellular space] -> 2 H+ [cytosol] + AMP [cytosol] + PPi [cytosol] + Myristoyl-CoA [cytosol]
   Genes: TRUNC_050__k141_30242_2

76. fatty-acid-CoA ligase (tetradecenoate transport via vectoral Co-A coupling), EC 6.2.1.2, 6.2.1.3
   ATP [cytosol] + CoA [cytosol] + H+ [extracellular space] + tetradecenoate [extracellular space] -> H+ [cytosol] + AMP [cytosol] + PPi [cytosol] + Tetradecenoyl-CoA [cytosol]
   Genes: TRUNC_050__k141_30242_2

77. fatty-acid-CoA ligase (hexadecanoate transport via vectoral Co-A coupling), EC 6.2.1.2, 6.2.1.3
   ATP [cytosol] + CoA [cytosol] + H+ [extracellular space] + Palmitate [extracellular space] -> 2 H+ [cytosol] + AMP [cytosol] + PPi [cytosol] + Palmitoyl-CoA [cytosol]
   Genes: TRUNC_050__k141_30242_2

78. fatty-acid-CoA ligase (hexadecenoate transport via vectoral Co-A coupling), EC 6.2.1.2, 6.2.1.3
   ATP [cytosol] + CoA [cytosol] + H+ [extracellular space] + hexadecenoate [extracellular space] -> H+ [cytosol] + AMP [cytosol] + PPi [cytosol] + Hexadecenoyl-CoA [cytosol]
   Genes: TRUNC_050__k141_30242_2

79. fatty-acid-CoA ligase (octadecanoate transport via vectoral Co-A coupling), EC 6.2.1.2, 6.2.1.3
   ATP [cytosol] + CoA [cytosol] + H+ [extracellular space] + ocdca [extracellular space] -> 2 H+ [cytosol] + AMP [cytosol] + PPi [cytosol] + strcoa [cytosol]
   Genes: TRUNC_050__k141_30242_2

80. fatty-acid-CoA ligase (octadecenoate transport via vectoral Co-A coupling), EC 6.2.1.2, 6.2.1.3
   ATP [cytosol] + CoA [cytosol] + H+ [extracellular space] + octadecenoate [extracellular space] -> H+ [cytosol] + AMP [cytosol] + PPi [cytosol] + Octadecenoyl-CoA [cytosol]
   Genes: TRUNC_050__k141_30242_2

81. fatty-acid-CoA ligase (hexanoate transport via vectoral Co-A coupling), EC 6.2.1.2, 6.2.1.3
   ATP [cytosol] + CoA [cytosol] + H+ [extracellular space] + Hexanoate [extracellular space] -> 2 H+ [cytosol] + AMP [cytosol] + PPi [cytosol] + Hexanoyl-CoA [cytosol]
   Genes: TRUNC_050__k141_30242_2

82. fatty-acid-CoA ligase (octanoate transport via vectoral Co-A coupling), EC 6.2.1.2, 6.2.1.3
   ATP [cytosol] + CoA [cytosol] + H+ [extracellular space] + octanoate [extracellular space] -> 2 H+ [cytosol] + AMP [cytosol] + PPi [cytosol] + Octanoyl-CoA [cytosol]
   Genes: TRUNC_050__k141_30242_2

83. fatty-acid--CoA ligase (octadecynoate), EC 6.2.1.2, 6.2.1.3
   ATP + CoA + octadecynoate -> AMP + PPi + Octadecynoyl-CoA  (cytosol)
   Genes: TRUNC_050__k141_30242_2

84. fatty-acyl-ACP hydrolase, EC 3.1.2.14
   H2O + Octadecanoyl-ACP -> H+ + ACP + ocdca  (cytosol)

85. acyl-coenzyme A ligase, EC 6.2.1.2, 6.2.1.3
   ATP + CoA + ocdca -> H+ + AMP + PPi + strcoa  (cytosol)
   Genes: TRUNC_050__k141_30242_2

86. fatty-acid--CoA ligase (Iso-C16:1), EC 6.2.1.2, 6.2.1.3
   ATP + CoA + Fatty acid (Iso-C16:1) <-> H+ + AMP + PPi + Iso-C16:1 CoA  (cytosol)
   Genes: TRUNC_050__k141_30242_2

87. fatty-acid--CoA ligase (anteiso-C17:1), EC 6.2.1.2, 6.2.1.3
   ATP + CoA + Fatty acid (Anteiso-C17:1) <-> H+ + AMP + PPi + Anteiso-C17:1 CoA  (cytosol)
   Genes: TRUNC_050__k141_30242_2

88. fatty-acid--CoA ligase (Iso-C17:1), EC 6.2.1.2, 6.2.1.3
   ATP + CoA + Fatty acid (Iso-C17:1) <-> H+ + AMP + PPi + Iso-C17:1 CoA  (cytosol)
   Genes: TRUNC_050__k141_30242_2

89. fatty-acid--CoA ligase (Iso-C14:0), EC 6.2.1.2, 6.2.1.3
   ATP + CoA + fa1 -> AMP + PPi + Iso-C14:0 CoA  (cytosol)
   Genes: TRUNC_050__k141_30242_2

90. fatty-acid--CoA ligase (anteiso-C15:0), EC 6.2.1.2, 6.2.1.3
   ATP + CoA + fa4 -> AMP + PPi + Anteiso-C15:0 CoA  (cytosol)
   Genes: TRUNC_050__k141_30242_2

91. fatty-acid--CoA ligase (Iso-C15:0), EC 6.2.1.2, 6.2.1.3
   ATP + CoA + fa3 -> AMP + PPi + Iso-C15:0 CoA  (cytosol)
   Genes: TRUNC_050__k141_30242_2

92. fatty-acid--CoA ligase (Iso-C16:0), EC 6.2.1.2, 6.2.1.3
   ATP + CoA + fa6 -> AMP + PPi + Iso-C16:0 CoA  (cytosol)
   Genes: TRUNC_050__k141_30242_2

93. fatty-acid--CoA ligase (Iso-C17:0), EC 6.2.1.2, 6.2.1.3
   ATP + CoA + fa11 -> AMP + PPi + Iso-C17:0 CoA  (cytosol)
   Genes: TRUNC_050__k141_30242_2

94. acyl coa transferase (c18:1(c9)), EC 6.2.1.2, 6.2.1.3
   ATP + CoA + Oleate -> H+ + AMP + PPi + cis-octadec-9-enoyl-coa  (cytosol)
   Genes: TRUNC_050__k141_30242_2

95. b-ketoacyl synthetase (Iso-C14:0), EC 2.3.1.179, 2.3.1.41
   12 H+ + 8 NADPH + 4 Malonyl-acyl-carrierprotein- + Iso-C6:0 ACP -> 4 CO2 + 4 H2O + 8 NADP + 4 ACP + Iso-C14:0 ACP  (cytosol)
   Genes: TRUNC_050__k141_45374_20 or TRUNC_050__k141_50134_136

96. b-ketoacyl synthetase (Iso-C15:0), EC 2.3.1.179, 2.3.1.41
   12 H+ + 8 NADPH + 4 Malonyl-acyl-carrierprotein- + Iso-C7:0 ACP -> 4 CO2 + 4 H2O + 8 NADP + 4 ACP + iso-C15:0 ACP  (cytosol)
   Genes: TRUNC_050__k141_45374_20 or TRUNC_050__k141_50134_136

97. b-ketoacyl synthetase (C15:0), EC 2.3.1.179, 2.3.1.41
   15 H+ + 10 NADPH + 5 Malonyl-acyl-carrierprotein- + Fatty Acid (n-C5:0 ACP) -> 5 CO2 + 5 H2O + 10 NADP + 5 ACP + pentadecanoyl-ACP (n-C15:0ACP)  (cytosol)
   Genes: TRUNC_050__k141_45374_20 or TRUNC_050__k141_50134_136

98. b-ketoacyl synthetase (Iso-C16:0), EC 2.3.1.179, 2.3.1.41
   15 H+ + 10 NADPH + 5 Malonyl-acyl-carrierprotein- + Iso-C6:0 ACP -> 5 CO2 + 5 H2O + 10 NADP + 5 ACP + Iso-C16:0 ACP  (cytosol)
   Genes: TRUNC_050__k141_45374_20 or TRUNC_050__k141_50134_136

99. b-ketoacyl synthetase (C17:0), EC 2.3.1.179, 2.3.1.41
   18 H+ + 12 NADPH + 6 Malonyl-acyl-carrierprotein- + Fatty Acid (n-C5:0 ACP) -> 6 CO2 + 6 H2O + 12 NADP + 6 ACP + heptadecanoyl-ACP (n-C17:0ACP)  (cytosol)
   Genes: TRUNC_050__k141_45374_20 or TRUNC_050__k141_50134_136

100. RXN-9548, EC 3.1.2.14
   H2O + Stearoyl-[acyl-carrier protein] -> H+ + ACP + ocdca  (cytosol)